Model Exported from COBRA Toolbox (hongzhonglu/yeast_GEM_multi_omics_analysis): Pantothenate and coa biosynthesis
Organism: Saccharomyces cerevisiae S288C
10 reactions and 10 genes.

- 2-dehydropantoate + H+ + NADPH → (R)-pantoate + NADP(+) in the cytoplasm. 2-dehydropantoate 2-reductase, encoded by PAN5 [YHR063C].
- (R)-pantoate + ATP + beta-alanine → (R)-pantothenate + AMP + diphosphate + H+ in the cytoplasm. pantothenate synthase, encoded by PAN6 [YIL145C].
- (R)-pantothenate + ATP → (R)-4'-phosphopantothenic acid + ADP + H+ in the cytoplasm. pantothenate kinase, encoded by CAB1 [YDR531W].
- (R)-4'-phosphopantothenic acid + CTP + L-cysteine → CMP + diphosphate + H+ + N-[(R)-4-phosphonopantothenoyl]-L-cysteine in the cytoplasm. phosphopantothenate-cysteine ligase, encoded by CAB2 [YIL083C].
- H+ + N-[(R)-4-phosphonopantothenoyl]-L-cysteine → CO2 + pantetheine 4'-phosphate in the cytoplasm. phosphopantothenoylcysteine decarboxylase, encoded by CAB3 [YKL088W] and SIS2 [YKR072C] and VHS3 [YOR054C].
- ATP + H+ + pantetheine 4'-phosphate → 3'-dephospho-CoA + diphosphate in the cytoplasm. pantetheine-phosphate adenylyltransferase, encoded by CAB4 [YGR277C].
- 3'-dephospho-CoA + ATP → ADP + CoA + H+ in the cytoplasm. dephospho-CoA kinase, encoded by CAB5 [YDR196C].
- 3-methyl-2-oxobutanoate + 5,10-methylenetetrahydrofolate + H2O → 2-dehydropantoate + THF in the cytoplasm. 3-methyl-2-oxobutanoate hydroxymethyltransferase, encoded by ECM31 [YBR176W].
- ATP + H+ + pantetheine 4'-phosphate → 3'-dephospho-CoA + diphosphate in the cytoplasm. panthetheine-phosphate adenylyltransferase, no gene assigned.
- 3'-dephospho-CoA + ATP → ADP + CoA + H+ in the cytoplasm. dephospho-CoA kinase, encoded by CAB5 [YDR196C].